1249656.3 (emmamglass/PATHGENN), a genome-scale metabolic model of Ehrlichia chaffeensis str. Wakulla: subsystems with one or two reactions
The model file names no subsystems; reactions are grouped by the subsystem or pathway that their identifiers have in BiGG, VMH, KEGG or MetaCyc, so a group may be only a fragment of its pathway.
The model names genes by KEGG entries, such as ech:ECH_0371. These are probably homologs, not this organism's own genes.

Lipoic acid metabolism
- Apoprotein + Octanoyl-ACP <=> Protein N6-(octanoyl)lysine + H+ + ACP in the cytosol. octanoyl-[acp]:protein N6-octanoyltransferase (EC 2.3.1.181), encoded by ech:ECH_0371 or pcre:NCTC12858_00622.

superpathway of seleno-compound metabolism
- Selenide + O-Acetyl-L-serine <=> Selenocysteine + Acetate in the cytosol. O3-Acetyl-L-serine acetate-lyase (adding hydrogen sulfide) (EC 2.5.1.47), encoded by thap:FNC98_15825.

Aminoacyl-tRNA biosynthesis
- L-Glutamine + Glu-tRNA(Gln) + H2O + ATP <=> L-Glutamate + Gln-tRNA(Gln) + ADP + Phosphate + H+ in the cytosol. Glu-Trna(Gln):L-Glutamine Amido-Ligase(Adp-Forming) (EC 6.3.5.7), encoded by ech:ECH_0813 or ech:ECH_1025 or ech:ECH_0703.
- Asn-tRNA(Asn) + ADP + Phosphate + L-Glutamate + 2 H+ <=> Asp-tRNA(Asn) + H2O + ATP + L-Glutamine in the cytosol. Asp-tRNA(Asn):L-glutamine amido-ligase (ADP-forming) (EC 6.3.5.6), encoded by ech:ECH_0813 or ech:ECH_1025 or ech:ECH_0703.

Butanoate metabolism
- Acetyl-CoA + 4-Hydroxybutanoate <=> 4-Hydroxybutyryl-CoA + Acetate in the cytosol. RXN-8889 (EC 2.8.3.-), encoded by arf:AR1Y2_2846.

Biosynthesis of unsaturated fatty acids
- 3-Oxostearoyl-CoA + NADPH + H+ <=> 3-Hydroxystearoyl-CoA + NADP in the cytosol. rxn07573 (EC 1.1.1.-), encoded by lpak:GDS87_09945 or ech:ECH_0669.

Peptidoglycan biosynthesis
- UDP-N-acetylmuramoyl-L-alanyl-D-glutamyl-L-lysine + ATP + Ala-Ala <=> UDP-N-acetylmuramoyl-L-alanyl-D-glutamyl-L-lysyl-D-alanyl-D-alanine + ADP + Phosphate + H+ in the cytosol. Udp-N-Acetylmuramoyl-L-Alanyl-D-Glutamyl-L-Lysine:Alanyl-D-Alanine Ligase (Adp-Forming) (EC 6.3.2.10), encoded by net:Neut_0908 or halk:CUU95_12670 or hmo:HM1_1592.

molybdenum cofactor biosynthesis
- Molybdate + 5'-O-{[({[(5aR,8R,9aR)-2-amino-4-oxo-6-sulfanyl-7-sulfido-3,5,5a,8,9a,10-hexahydro-4H-pyrano[3,2-g]pteridin-8-yl]methoxy}phosphinato)oxy]phosphinato}adenosine + H+ <=> Mo-molybdopterin + H2O + AMP in the cytosol. Adenylyl-Molybdopterin:Molybdate Molybdate Transferase (Amp-Forming) (EC 2.10.1.1), encoded by iva:Isova_2221 or aai:AARI_04680.

pyruvate fermentation to acetate and lactate I
- NAD + CoA + Pyruvate <=> NADH + CO2 + Acetyl-CoA in the cytosol. Pyruvate Dehydrogenase (EC 1.2.1.-, 1.2.1.M10, 1.2.4.1), encoded by ech:ECH_0149 or ech:ECH_0992 or ech:ECH_0220 or ech:ECH_0509 or echa:ECHHL_0966.

Biosynthesis of ansamycins
- ribose-5-phosphate + Aminofructose 6-phosphate <=> Iminoerythrose 4-phosphate + Sedoheptulose7-phosphate in the cytosol. 1-deoxy-1-imino-D-erythrose 4-phosphate synthase (EC 2.2.1.1), encoded by ech:ECH_0465.

Carbon fixation in photosynthetic organisms
- D-fructose-6-phosphate + Glyceraldehyde3-phosphate <=> D-Erythrose4-phosphate + D-Xylulose5-phosphate in the cytosol. Transketolase, Putative (EC 2.2.1.1), encoded by ech:ECH_0465.
- Glycerone-phosphate + D-Erythrose4-phosphate <=> Sedoheptulose 1,7-bisphosphate in the cytosol. Sedoheptulose 1,7-Bisphosphate D-Glyceraldehyde-3-Phosphate-Lyase (EC 4.1.2.-, 4.1.2.13), encoded by ech:ECH_0097.

D-Alanine metabolism
- 2 D-Alanine + ATP => ADP + Phosphate + H+ + Ala-Ala in the cytosol. ALAALAr (EC 6.3.2.4), encoded by mmn:midi_01206.

superpathway of cytosolic glycolysis (plants), pyruvate dehydrogenase and TCA cycle
- NAD + CoA + 2-Oxoglutarate <=> Succinyl-CoA + NADH + CO2 in the cytosol. 2-Oxoglutarate dehydrogenase complex (EC 1.2.1.M9, 1.2.4.2, 1.8.1.4), encoded by echw:ECHWAK_0312 or ech:ECH_1065 or ech:ECH_0992 or ech:ECH_0509.

Tryptophan metabolism
- 2-Oxoadipate + NAD + CoA <=> Glutaryl-CoA + NADH + CO2 in the cytosol. 2-Oxoadipate Dehydrogenase Complex (EC 1.2.4.2, 1.8.1.4, 2.3.1.61), encoded by echw:ECHWAK_0312.
- Indole-3-acetamide + H2O => Indoleacetate + NH3 in the cytosol. Indole Acetamide Hydrolase (EC 3.5.1.4), encoded by lagg:B0E33_10030.

unsaturated, even numbered fatty acid beta-oxidation
- 3-Hydroxybutanoyl-CoA <=> H2O + Crotonyl-CoA in the cytosol. Atech2 (EC 4.2.1.119, 4.2.1.17, 4.2.1.55), encoded by dex:HWD60_13890.

Drug metabolism - other enzymes
- 6-Thioinosine 5'-monophosphate + H2O + NAD <=> 6-Thioxanthine 5'-monophosphate + NADH + H+ in the cytosol. 6-thioinosine 5'-monophosphate:NAD+ oxidoreductase (EC 1.1.1.205), encoded by ech:ECH_0224 or mru:mru_1208.
- H2O + ATP + L-Glutamine + 6-Thioxanthine 5'-monophosphate <=> 6-Thioguanosine monophosphate + PPi + AMP + L-Glutamate + 3 H+ in the cytosol. 6-Thioxanthine 5'-Monophosphate:L-Glutamine Amido-Ligase (Amp-Forming) (EC 6.3.5.2), encoded by ech:ECH_0123.

Chloroalkane and chloroalkene degradation
- cis-3-Chloro-2-propene-1-ol + NAD <=> cis-3-Chloroallyl aldehyde + NADH + H+ in the cytosol. cis-3-Chloro-2-propene-1-ol:NAD+ oxidoreductase (EC 1.1.1.1), encoded by myt:MYE_00095.

Naphthalene degradation
- (2-Naphthyl)methanol + NAD <=> 2-Naphthaldehyde + NADH + H+ in the cytosol. Alcohol:Nad+ Oxidoreductase (EC 1.1.1.1), encoded by myt:MYE_00095.
- 1-Naphthalenemethanol + NAD <=> 1-Naphthaldehyde + NADH + H+ in the cytosol. 1-Hydroxymethylnaphthalene:Nad+ Oxidoreductase (EC 1.1.1.1), encoded by myt:MYE_00095.

Tyrosine metabolism
- 3,4-Dihydroxymandelaldehyde + NADH + H+ <=> 3,4-Dihydroxyphenylethyleneglycol + NAD in the cytosol. 3,4-Dihydroxyphenylglycolaldehyde Reductase (EC 1.1.1.1), encoded by myt:MYE_00095.
- H2O + L-Tyrosine => Phenol + NH3 + Pyruvate in the cytosol. L-Tyrosine Phenol-Lyase (Deaminating; Pyruvate-Forming) (EC 4.1.99.2), no gene assigned.

Retinol metabolism
- Retinol + NAD <=> Retinal + NADH + H+ in the cytosol. Retinol Dehydrogenase (EC 1.1.1.1, 1.1.1.105), encoded by myt:MYE_00095.

gallate degradation II
- Gallate + O2 => 2-Pyrone-4,6-dicarboxylate + H2O + H+ in the cytosol. Gallate:oxygen 3,4-oxidoreductase (decyclizing) (EC 1.13.11.3), encoded by ech:ECH_0368.

Chlorocyclohexane and chlorobenzene degradation
- Chloroacetic acid + H2O <=> Cl- + Glycolate + H+ in the cytosol. Chloroacetic acid halidohydrolase (EC 3.8.1.2, 3.8.1.3), encoded by mhey:H2LOC_016615.

Lipopolysaccharide biosynthesis
- Lipid A disaccharide + ATP <=> Lipid IV(A) + ADP + H+ in the cytosol. Lipid-A 4'-Kinase (EC 2.7.1.130), encoded by neu:NE2164.

Histidine metabolism
- phosphoribosylformiminoaicar-phosphate <=> phosphoribulosylformimino-AICAR-phosphate in the cytosol. 1-(5-Phosphoribosyl)-5-[(5-Phosphoribosylamino)Methylideneamino]Imidazole-4-Carboxamide Ketol-Isomerase (EC 5.3.1.16), encoded by cha:CHAB381_0946.

Glycerolipid metabolism
- Glyceride + H2O <=> Carboxylic acid + Glycerol + H+ in the cytosol. Monoacylglycerol Acylhydrolase (EC 3.1.1.23, 3.1.1.79), encoded by sdo:SD1155_03255.

Limonene and pinene degradation
- Perillyl alcohol + NAD <=> Perillaldehyde + NADH + H+ in the cytosol. Perillyl-alcohol:NAD+ oxidoreductase (EC 1.1.1.144), encoded by ag:AAC25032.

Inositol phosphate metabolism
- Inositol 1-phosphate + H2O => L-Inositol + Phosphate in the cytosol. 1D-myo-Inositol 1-phosphate phosphohydrolase (EC 3.1.3.25), encoded by echa:ECHHL_0686.
- Inositol 4-phosphate + H2O => Phosphate + L-Inositol in the cytosol. 1D-myo-Inositol 4-phosphate phosphohydrolase (EC 3.1.3.25), encoded by echa:ECHHL_0686.

Streptomycin biosynthesis
- Inositol 3-phosphate + H2O => Phosphate + L-Inositol in the cytosol. Myo-Inositol-1(Or 4)-Monophosphatase (EC 3.1.3.25), encoded by echa:ECHHL_0686.

Styrene degradation
- Acrylamide + H2O => Acrylate + NH3 in the cytosol. Acrylamidase (EC 3.5.1.4), encoded by lagg:B0E33_10030.

C5-Branched dibasic acid metabolism
- Itaconate + ATP + CoA <=> Itaconyl-CoA + ADP + Phosphate in the cytosol. Itaconate--CoA ligase (ADP-forming) (EC 6.2.1.5), encoded by ech:ECH_0980 or ech:ECH_0979.

Starch and sucrose metabolism
- UDPglucuronate <=> UDPgalacturonate in the cytosol. UDP glucuronic epimerase (EC 5.1.3.6), encoded by deo:CAY53_10930.

Phenylpropanoid biosynthesis
- 5-Hydroxyferuloyl-CoA + S-Adenosyl-L-methionine <=> Sinapoyl-CoA + S-Adenosyl-homocysteine + H+ in the cytosol. S-Adenosyl-L-Methionine:Caffeoyl-Coa 3-O-Methyltransferase (EC 2.1.1.104), encoded by glj:GKIL_3369.

Steroid degradation
- 3-HSA + O2 + FMNH2 => 3,4-Dihydroxy-9,10-secoandrosta-1,3,5(10)-triene-9,17-dione + H2O + FMN in the cytosol. 3-Hydroxy-9,10-Secoandrosta-1,3,5(10)-Triene-9,17-Dione,Fmnh2:Oxygen Oxidoreductase (EC 1.14.14.12), encoded by pve:UC34_07050.

Galactose metabolism
- UDP-glucose <=> UDP-galactose in the cytosol. 4-epimerase (EC 5.1.3.2), encoded by noh:G5V57_01460.

C4 photosynthetic carbon assimilation cycle, NAD-ME type
- L-Alanine [extracellular] => L-Alanine [cytosol]. L-alanine transport via diffusion (extracellular to periplasm), no gene assigned.

Sulfur metabolism
- FAD + AMP + H+ + Sulfite => APS + FADH2 in the cytosol. Amp,Sulfite:Acceptor Oxidoreductase (Adenosine-5'-Phosphosulfate-Forming) (EC 1.8.99.2), no gene assigned.

2-deoxy-D-ribose degradation I
- Thyminose + ATP => DEOXY-RIBOSE-5P + ADP + H+ in the cytosol. rxn46094_c (EC 2.7.1.15), no gene assigned.

fatty acid salvage
- Octanoyl-CoA + Malonyl-acyl-carrierprotein- => CoA + CO2 + 3-oxodecanoyl-acp in the cytosol. octanoyl-CoA:malonyl-[acyl-carrier protein] C-heptanoyltransferase (decarboxylating, CoA-forming) (EC 2.3.1.207), no gene assigned.

mixed acid fermentation
- Phosphate + Oxaloacetate => Phosphoenolpyruvate + H2CO3 in the cytosol. Phosphate:Oxaloacetate Carboxy-Lyase (Phosphorylating) (EC 4.1.1.31), no gene assigned.

Valine, leucine and isoleucine biosynthesis
- L-Valine + Pyruvate => L-Alanine + 3-Methyl-2-oxobutanoate in the cytosol. L-Valine:pyruvate aminotransferase (EC 2.6.1.66), no gene assigned.

anaerobic aromatic compound degradation (Thauera aromatica)
- Phenol + Phosphate => Phenylphosphate + H2O in the cytosol. phenol kinase, no gene assigned.

iron reduction and absorption
- 2 Fe2+ [extracellular] => 2 Fe2+ [cytosol]. RXN-9458.ce, no gene assigned.

L-valine degradation I
- NAD + CoA + 3-Methyl-2-oxobutanoate => NADH + CO2 + Isobutyryl-CoA in the cytosol. Alpha-Ketoisovalerate Dehydrogenase (EC 1.2.1.25), no gene assigned.

Toluene degradation
- p-Hydroxybenzaldehyde + H2O + NADP => NADPH + 2 H+ + 4-Hydroxybenzoate in the cytosol. 4-Hydroxybenzaldehyde:NADP+ oxidoreductase (EC 1.2.1.7), no gene assigned.

Pentose and glucuronate interconversions
- UTP + Glucose-1-phosphate => PPi + UDP-glucose in the cytosol. UTP:alpha-D-glucose-1-phosphate uridylyltransferase (EC 2.7.7.9), no gene assigned.

2'-deoxy-alpha-D-ribose 1-phosphate degradation
- DEOXY-RIBOSE-5P => Acetaldehyde + Glyceraldehyde3-phosphate in the cytosol. Deoxyribose-Phosphate Aldolase (EC 4.1.2.4), no gene assigned.

Carbon fixation pathways in prokaryotes
- PPi + AMP + H+ + 3-Hydroxypropanoyl-CoA => ATP + CoA + Hydracrylic acid in the cytosol. 3-Hydroxypropionate:Coa Ligase (Amp-Forming) (EC 6.2.1.36), no gene assigned.

stearate biosynthesis III (fungi)
- H+ + Malonyl-acyl-carrierprotein- + Palmitoyl-ACP => CO2 + ACP + 3-Oxostearoyl-[acp] in the cytosol. Hexadecanoyl-[acyl-carrier-protein]:malonyl-[acyl-carrier-protein]  C-acyltransferase, no gene assigned.

reductive TCA cycle II
- ADP + Phosphate + 2 H+ + Oxalosuccinate => H2O + ATP + CO2 + 2-Oxoglutarate in the cytosol. 2-oxoglutarate carboxylase (EC 6.4.1.7), no gene assigned.

L-proline biosynthesis II (from arginine)
- H2O + 2 H+ + Citrulline => CO2 + NH3 + Ornithine in the cytosol. L-Citrulline N5-carbamoyldihydrolase (EC 3.5.1.20), no gene assigned.

oxygenic photosynthesis
- 2 Reduced-ferredoxins + NADP + H+ => 2 Oxidized-ferredoxins + NADPH in the cytosol. Tpnh-Ferredoxin Reductase (EC 1.18.1.2), no gene assigned.

superpathway of bacteriochlorophyll a biosynthesis
- 2 ADP + 2 Phosphate + Divinyl chlorophyllide a + 2 Oxidized-ferredoxins => 2 H2O + 2 ATP + Divinylprotochlorophyllide + 2 Reduced-ferredoxins in the cytosol. rxn45223_c, no gene assigned.